AGORA2 Streptococcus mutans A9: Methionine and cysteine metabolism
Organism: Streptococcus mutans A9
24 reactions and 26 genes.

- 5 Methyltetrahydropteroyltri L glutamate + S-Adenosyl-L-homocysteine + H+ ⇌ S-Adenosyl-L-methionine + Tetrahydropteroyltri L glutamate in the cytosol. Methyltransferase (EC 2.1.1.-), encoded by WP_002262021.1 or WP_002263061.1 or SMU54_RS08615 or SMU54_RS04060. MetaNetX MNXR29256.
- 3 S-Adenosyl-L-methionine ⇌ 3 5-Methylthioadenosine + 4 H+ + Nicotianamine in the cytosol. S-adenosyl-L-methionine:S-adenosyl-L-methionine 3-amino-3-carboxypropyltransferase, encoded by SMU54_RS03885.
- S-Adenosyl-L-homocysteine + H2O ⇌ Adenosine + L-homocysteine in the cytosol. Adenosylhomocysteinase (EC 3.3.1.1), encoded by WP_002265790.1. MetaNetX MNXR578.
- O-Acetyl-L-homoserine + Reduced thioredoxin + thiosulfate(2-) ⇌ Acetate + H+ + L-homocysteine + Sulfite + Oxidized thioredoxin in the cytosol. O-Acetyl-L-homoserine acetate-lyase (EC 2.5.1.49), encoded by SMU54_RS05925 or WP_002264474.1. MetaNetX MNXR93985.
- O-Acetyl-L-serine + Reduced thioredoxin + thiosulfate(2-) ⇌ Acetate + L-cysteine + H+ + Sulfite + Oxidized thioredoxin in the cytosol. cysteine synthase (Thiosulfate) (EC 2.5.1.47), encoded by SMU54_RS03885. MetaNetX MNXR82091.
- L-cysteine + H2O → Hydrogen sulfide + Ammonium + Pyruvate in the cytosol. Cysteine Desulfhydrase (EC 4.4.1.1), encoded by SMU54_RS04100 or WP_032497620.1. MetaNetX MNXR82085.
- O-Acetyl-L-homoserine + Hydrogen sulfide → Acetate + H+ + L-homocysteine in the cytosol. O-acetylhomoserine (thiol)-lyase (EC 2.5.1.49), encoded by WP_002264474.1 or SMU54_RS05925. MetaNetX MNXR30666.
- 5-Methyltetrahydrofolate + L-homocysteine ⇌ H+ + L-methionine + 5,6,7,8-Tetrahydrofolate in the cytosol. 5-MethyltetrahydrofolateL-homocysteine S-methyltransferase (EC 2.1.1.13), no gene assigned. MetaNetX MNXR3495.
- ATP + H2O + L-methionine → S-Adenosyl-L-methionine + phosphate + Diphosphate in the cytosol. Methionine Adenosyltransferase (EC 2.5.1.6), encoded by SMU54_RS00885 or (WP_002274662.1 or SMU54_RS08425). Rhea 21083; KEGG R00177; MetaNetX MNXR101407.
- L-Methionine Sulfoxide + Reduced thioredoxin ⇌ H2O + L-methionine + Oxidized thioredoxin in the cytosol. L-methionine-S-oxide reductase, reversible (EC 1.8.4.13, 1.8.4.14), encoded by SMU54_RS08060. MetaNetX MNXR83306.
- 5 Methyltetrahydropteroyltri L glutamate + L-homocysteine → L-methionine + Tetrahydropteroyltri L glutamate in the cytosol. 5 methyltetrahydropteroyltriglutamate homocysteine S methyltransferase (EC 2.1.1.14), encoded by WP_002263061.1 or WP_002262021.1 or SMU54_RS08615 or SMU54_RS04060. MetaNetX MNXR7613.
- O-Acetyl-L-serine + Hydrogen sulfide → Acetate + L-cysteine + H+ in the cytosol. cysteine synthase (EC 2.5.1.47), encoded by SMU54_RS03885. MetaNetX MNXR30965.
- O-Acetyl-L-homoserine + L-cysteine → Acetate + L-cystathionine + H+ in the cytosol. O-Acetyl-L-homoserine succinate-lyase (adding cysteine) (EC 2.5.1.48), encoded by SMU54_RS05265 or WP_002265957.1. MetaNetX MNXR79604.
- L-cystathionine + H2O → L-homocysteine + Ammonium + Pyruvate in the cytosol. cystathionine b-lyase (EC 4.4.1.8), encoded by SMU54_RS04100 or WP_032497620.1. MetaNetX MNXR93712.
- 3-Sulfolactate ⇌ H+ + Pyruvate + Sulfite in the cytosol. 3-sulfolactate bisulfite-lyase, encoded by WP_002262786.1 or SMU54_RS07980.
- L-cysteine + O-Succinyl-L-homoserine ⇌ L-cystathionine + H+ + Succinate in the cytosol. O-succinylhomoserine lyase reversible (EC 4.2.99.9), encoded by SMU54_RS05265 or WP_002265957.1. MetaNetX MNXR15065.
- Hydrogen sulfide + O-Succinyl-L-homoserine → H+ + L-homocysteine + Succinate in the cytosol. O-succinylhomoserine lyase (H2S), irreversible (EC 4.2.99.9), encoded by SMU54_RS05925. MetaNetX MNXR32404.
- S-Adenosyl-L-homocysteine + H2O ⇌ Adenine + S-Ribosyl-L-homocysteine in the cytosol. S-adenosylhomocysteine nucleosidase reversible (EC 3.2.2.9), encoded by SMU54_RS08460 and SMU54_RS08460. MetaNetX MNXR579.
- S-Ribosyl-L-homocysteine → 4,5-dihydroxy-2,3-pentanedione + L-homocysteine in the cytosol. S-ribosylhomocysteine cleavage enzyme (EC 4.4.1.21), encoded by SMU54_RS03980. MetaNetX MNXR4623.
- Acetyl-CoA + L-homoserine ⇌ O-Acetyl-L-homoserine + CoA in the cytosol. homoserine O-trans-acetylase (EC 2.3.1.31), encoded by SMU54_RS05160. MetaNetX MNXR3046.
- L-homoserine + Succinyl-CoA → CoA + O-Succinyl-L-homoserine in the cytosol. homoserine O-succinyltransferase (EC 2.3.1.46), encoded by metA or SMU54_RS04145. MetaNetX MNXR3051.
- H2O + O-Succinyl-L-homoserine → 2-Oxobutanoate + H+ + Ammonium + Succinate in the cytosol. O-succinylhomoserine lyase (elimination), encoded by WP_002265957.1 or SMU54_RS05265.
- 3-Mercaptolactate + NAD+ ⇌ H+ + 3-mercaptopyruvate + NADH in the cytosol. 3-Mercaptolactate:NAD+ Oxidoreductase (EC 1.1.1.27), encoded by SMU54_RS05665 or I6L88_RS03870. MetaNetX MNXR69411.
- Acetyl-CoA + L-serine → O-Acetyl-L-serine + CoA in the cytosol. Serine acetyltransferase (EC 2.3.1.30), encoded by SMU54_RS03450. MetaNetX MNXR4808.

Genes: WP_002262021.1, WP_002263061.1, SMU54_RS08615, SMU54_RS04060, WP_002265790.1, SMU54_RS08460, WP_002264474.1, SMU54_RS05925, SMU54_RS03885, SMU54_RS04100, WP_032497620.1, SMU54_RS05160, metA, SMU54_RS04145, SMU54_RS05665, I6L88_RS03870, SMU54_RS00885, WP_002274662.1, SMU54_RS08425, SMU54_RS05265, WP_002265957.1, SMU54_RS08060, SMU54_RS03980, SMU54_RS03450, WP_002262786.1, SMU54_RS07980